thymine degradation in an organism or community that the file does not name
Subsystem of Rpom_0 (C-CoMP-STC/rpom-fba), a genome-scale metabolic model of an organism or community that the file does not name. It holds 3 reactions and 4 genes.
The model file names no subsystems; reactions are grouped by the subsystem or pathway that their identifiers have in BiGG, VMH, KEGG or MetaCyc, so a group may be only a fragment of its pathway.

- NADPH + H+ + thymine -> 5,6-dihydrothymine + NADP+ in the cytosol. 5,6-Dihydrothymine:NADP+ oxidoreductase (EC 1.3.1.2), encoded by x(374).
- 5,6-dihydrothymine + H2O -> 3-(carbamoylamino)-2-methylpropanoate + H+ in the cytosol. 5,6-Dihydrothymine amidohydrolase (EC 3.5.2.2), encoded by x(559) or x(558).
- 3-(carbamoylamino)-2-methylpropanoate + 2 H+ + H2O -> ammonium + CO2 + (R)-3-amino-2-methylpropanoate in the cytosol. 3-Ureidoisobutyrate amidohydrolase (EC 3.5.1.6), no gene assigned.